Pathway: Nitrotoluene degradation - Novosphingobium sp. ES2-1
KEGG pathway novo00633
Organism: Novosphingobium sp. ES2-1 (Prokaryotes > Bacteria > Alphaproteobacteria > Novosphingobium)
Derived from the reference map by orthology, which does not show that the pathway is active here.
Only part of this genome's gene assignments is listed here.
Class: Metabolism > Xenobiotics biodegradation and metabolism

[Reactions]
2,4-Dinitrotoluene => 4-Methyl-5-nitrocatechol. 2,4-Dinitrotoluene + NADH + Oxygen + H+ <=> 4-Methyl-5-nitrocatechol + NAD+ + Nitrite (R09233, EC 1.14.12.24). Catalysed by naphthalene 1,2-dioxygenase subunit alpha: IM701_21205.
